exchange in an organism or community that the file does not name
Subsystem of Model Exported from COBRA Toolbox (emilpaulitz/PCM), a genome-scale metabolic model of an organism or community that the file does not name. It holds 21 reactions.

1. C00026[c]_EX (Exch_C00026[c])
   ⇌ alpha-Ketoglutarate, 2-Oxoglutarate [cytosol] + 5 constraint for import of oxaloacetate wrt carbon balance [chloroplast]

2. C00022[c]_EX (Exch_C00022[c])
   Pyruvate [cytosol] + 3 constraint for import of oxaloacetate wrt carbon balance [chloroplast] →

Boundary reactions, cytosol, leaves the system: Adenosine 5-triphosphate; Adenosine 5-diphosphate; Glucose; Oxaloacetate; Phosphoenolpyruvate; Dihydroxyacetone phosphate; Glyceraldehyde 3-phosphate; Malate; 3-Phosphoglycerate; D-Ribulose 5-phosphate; Maltose; D-Xylulose 5-phosphate; D-Erythrose 4-phosphate; gamma-L-Glutamyl-L-cysteine.

Boundary reactions, cytosol, both ways: 5,6,7,8-Tetrahydrofolate; Glycolate; D-glycerate; Ammonia; Orthophosphate.